Folate Biosynthesis (SMP0426556)

Organism: Acinetobacter baumannii ATCC 17978
Category: Metabolite Pathway / Metabolic
Propagated by homology from SMP0000925

Summary
The biosynthesis of folic acid begins as a product of purine nucleotides de novo biosynthesis pathway. Purine nucleotides are involved in a reaction with water through a GTP cyclohydrolase 1 protein complex, resulting in a hydrogen ion, formic acid and 7,8-dihydroneopterin 3-triphosphate. The latter compound is dephosphorylated through a dihydroneopterin triphosphate pyrophosphohydrolase resulting in the release of a pyrophosphate, hydrogen ion and 7,8-dihydroneopterin 3-phosphate. The latter product reacts with water spontaneously resulting in the release of a phosphate and a 7,8 -dihydroneopterin. 7,8 -dihydroneopterin reacts with a dihydroneopterin aldolase, releasing a glycoaldehyde and 6-hydroxymethyl-7,9-dihydropterin. Continuing, 6-hydroxymethyl-7,9-dihydropterin is phosphorylated with a ATP-driven 6-hydroxymethyl-7,8-dihydropterin pyrophosphokinase resulting in a (2-amino-4-hydroxy-7,8-dihydropteridin-6-yl)methyl diphosphate. Chorismate is metabolized by reacting with L-glutamine through a 4-amino-4-deoxychorismate synthase resulting in L-glutamic acid and 4-amino-4-deoxychorismate. The latter product is then catalyzed via an aminodeoxychorismate lyase resulting in pyruvic acid, hydrogen ion and p-aminobenzoic acid. (2-amino-4-hydroxy-7,8-dihydropteridin-6-yl)methyl diphosphate and p-aminobenzoic acid react with the help of a dihydropteroate synthase resulting in pyrophosphate and 7,8-dihydropteroic acid. This compound then reacts with L-glutamic acid through an ATP driven bifunctional folylpolyglutamate synthease / dihydrofolate synthease resulting in a 7,8-dihydrofolate monoglutamate. 7,8-dihydrofolate monoglutamate is then reduced via a NADPH mediated dihydrofolate reductase resulting in a tetrahydrofate which will continue and become a metabolite of the folate pathway